SRR9205925.asm1 (Gibbons-Lab/2021_microbiome_course_data): Alternate Carbon Metabolism
Organism: an organism or community that the file does not name
138 reactions and 116 genes.
The model file names no subsystems; reactions are grouped by the subsystem or pathway that their identifiers have in BiGG, VMH, KEGG or MetaCyc, so a group may be only a fragment of its pathway.

- (S)-Propane-1,2-diol [extracellular space] <=> (S)-Propane-1,2-diol [cytosol]. S-Propane-1,2-diol facilitated transport, encoded by k141_89_166.
- H+ + L-Lactaldehyde + NADH <=> (S)-Propane-1,2-diol + NAD+ in the cytosol. Lacaldehyde reductase (S-propane-1,2-diol forming) (EC 1.1.1.77), encoded by k141_31_22 or k141_83_116.
- 3-Hydroxypropanal + H+ + NADPH <=> 1,3-Propanediol + NADP+ in the cytosol. 1,3-propanediol dehydrogenase, encoded by k141_13_50.
- 2-Dehydro-D-gluconate + H+ + NADH => D-Gluconate + NAD+ in the cytosol. 2-dehydro-D-gluconate reductase (NADH), encoded by k141_112_64 or k141_24_65.
- D-Gluconate + NAD+ <=> 5-Dehydro-D-gluconate + H+ + NADH in the cytosol. 5-keto-D-gluconate 5-reductase, encoded by k141_38_25.
- 5-Dehydro-D-gluconate + H+ + NADPH => D-Gluconate + NADP+ in the cytosol. 5-dehydro-D-gluconate reductase (EC 1.1.1.69), encoded by k141_38_25.
- ATP + D-Gluconate => 6-Phospho-D-gluconate + ADP + H+ in the cytosol. Gluconokinase (EC 2.7.1.12), encoded by k141_88_36.
- 5-Dehydro-D-gluconate + H+ + NADH <=> L-Idonate + NAD+ in the cytosol. L-idonate 5-dehydrogenase (EC 1.1.1.264, 1.1.1.366), no gene assigned.
- 2-Dehydro-D-gluconate + H+ + NADPH => D-Gluconate + NADP+ in the cytosol. 2-dehydro-D-gluconate reductase (NADPH) (EC 1.1.1.215), encoded by k141_112_64 or k141_24_65.
- 1,4-alpha-D-glucan => Maltohexaose in the cytosol. Alpha-amylase, encoded by k141_95_10.
- Maltose + Maltohexaose => D-Glucose + Maltoheptaose in the cytosol. Amylomaltase (maltohexaose) (EC 2.4.1.25), encoded by k141_61_9.
- D-Glucose <=> D-Fructose in the cytosol. Xylose isomerase (EC 5.3.1.5), encoded by k141_135_91.
- ATP + D-Fructose => ADP + D-Fructose 6-phosphate + H+ in the cytosol. Hexokinase (D-fructose:ATP) (EC 2.7.1.1, 2.7.1.4), encoded by k141_113_3 or k141_121_17 or k141_80_7 or k141_83_98 or k141_94_44.
- Allulose 6-phosphate <=> D-Fructose 6-phosphate in the cytosol. Allulose 6-phosphate epimerase (EC 5.1.3.-), no gene assigned.
- D-Fructose 6-phosphate + H2O => D-Fructose + Phosphate in the cytosol. D-fructose 6-phosphate phosphatase, encoded by k141_116_66 or k141_95_19.
- D-Mannose 6-phosphate <=> D-Fructose 6-phosphate in the cytosol. Mannose-6-phosphate isomerase (EC 5.3.1.8), encoded by k141_14_23 or k141_67_23 or k141_70_15 or k141_94_22.
- H2O + Maltoheptaose => D-Glucose + Maltohexaose in the cytosol. Maltodextrin glucosidase (maltoheptaose) (EC 3.2.1.20), encoded by k141_83_193 or k141_84_1.
- H2O + Maltohexaose => D-Glucose + Maltopentaose in the cytosol. Maltodextrin glucosidase (maltohexaose) (EC 3.2.1.20), encoded by k141_83_193 or k141_84_1.
- Maltose + Maltopentaose => D-Glucose + Maltohexaose in the cytosol. Amylomaltase (maltopentaose) (EC 2.4.1.25), encoded by k141_61_9.
- Maltohexaose + Phosphate <=> D-Glucose 1-phosphate + Maltopentaose in the cytosol. Maltodextrin phosphorylase (maltohexaose) (EC 2.4.1.1), encoded by k141_9_29.
- Maltopentaose + Phosphate <=> D-Glucose 1-phosphate + Maltotetraose in the cytosol. Maltodextrin phosphorylase (maltopentaose) (EC 2.4.1.1), encoded by k141_9_29.
- Maltoheptaose + Phosphate <=> D-Glucose 1-phosphate + Maltohexaose in the cytosol. Maltodextrin phosphorylase (maltoheptaose) (EC 2.4.1.1), encoded by k141_9_29.
- D-Glucose 1-phosphate <=> D-Glucose 6-phosphate in the cytosol. Phosphoglucomutase (EC 5.4.2.2, 5.4.2.5, 5.4.2.8), encoded by k141_112_37 or k141_133_292 or k141_66_7 or k141_86_23.
- Maltohexaose => Maltotetraosyltrehalose in the cytosol. Maltooligosyltrehalose synthase (maltohexaose), no gene assigned.
- H2O + Maltotetraosyltrehalose => Maltotetraose + Trehalose in the cytosol. Maltooligosyltrehalose trehalohydrolase (maltotetraosyltrehalose), encoded by k141_109_3.
- Maltose + Maltotetraose => D-Glucose + Maltopentaose in the cytosol. Amylomaltase (maltotetraose) (EC 2.4.1.25), encoded by k141_61_9.
- H2O + Maltopentaose => D-Glucose + Maltotetraose in the cytosol. Maltodextrin glucosidase (maltopentaose) (EC 3.2.1.20, 3.2.1.74), encoded by k141_83_193 or k141_84_1.
- H2O + Maltotetraose => D-Glucose + Maltotriose in the cytosol. Maltodextrin glucosidase (maltotetraose), encoded by k141_24_182 or k141_83_193 or k141_84_1.
- Maltose + Maltotriose => D-Glucose + Maltotetraose in the cytosol. Amylomaltase (maltotriose) (EC 2.4.1.25), encoded by k141_61_9.
- H2O + Maltotriose => D-Glucose + Maltose in the cytosol. Maltodextrin glucosidase (maltotriose) (EC 3.2.1.20), encoded by k141_116_130 or k141_24_182 or k141_83_193 or k141_84_1.
- Trehalose <=> Maltose in the cytosol. Maltose trehalose isomerase (EC 5.4.99.16), encoded by k141_24_182 or k141_83_193.
- Maltopentaose => Maltotriosyltrehalose in the cytosol. Maltooligosyltrehalose synthase (maltopentaose), no gene assigned.
- H2O + Maltotriosyltrehalose => Maltotriose + Trehalose in the cytosol. Maltooligosyltrehalose trehalohydrolase (maltotriosyltrehalose), encoded by k141_109_3.
- 1,4-alpha-D-glucan => Maltohexaose in the periplasm. Alpha-amylase (periplasm), encoded by k141_83_193.
- N-acetylmuramate 6-phosphate + H2O => N-Acetyl-D-glucosamine 6-phosphate + D-Lactate in the cytosol. N-acetylmuramate 6-phosphate hydrolase (EC 4.2.1.126), encoded by k141_89_133.
- N-Acetyl-D-glucosamine 6-phosphate + H2O => Acetate + D-Glucosamine 6-phosphate in the cytosol. N-acetylglucosamine-6-phosphate deacetylase (EC 3.5.1.25), encoded by k141_106_132 or k141_83_87.
- D-Glucosamine 6-phosphate + H2O => D-Fructose 6-phosphate + Ammonium in the cytosol. Glucosamine-6-phosphate deaminase (EC 3.5.99.6), encoded by k141_127_11.
- N-Acetyl-D-mannosamine 6-phosphate <=> N-Acetyl-D-glucosamine 6-phosphate in the cytosol. N-acetylmannosamine 6-phosphate epimerase (EC 5.1.3.9), no gene assigned.
- Methanol + NAD+ <=> Formaldehyde + H+ + NADH in the cytosol. Alcohol dehydrogenase (methanol) (EC 1.1.1.244), encoded by k141_133_11 or k141_31_22 or k141_83_116.
- D-Glyceraldehyde + H+ + NADH <=> Glycerol + NAD+ in the cytosol. Alcohol dehydrogenase (glycerol) (EC 1.1.1.21, 1.1.1.72), encoded by k141_31_22.
- ATP + Glycerol => ADP + Glycerol 3-phosphate + H+ in the cytosol. Glycerol kinase (EC 2.7.1.30), encoded by k141_88_36 or k141_9_10.
- Glycerol 3-phosphate + NADP+ <=> Dihydroxyacetone phosphate + H+ + NADPH in the cytosol. Glycerol-3-phosphate dehydrogenase (NADP) (EC 1.1.1.94), encoded by k141_133_288.
- Dihydroxyacetone phosphate + H2O => Dihydroxyacetone + Phosphate in the cytosol. Alkaline phosphatase (EC 3.1.3.1, 3.1.3.2), encoded by k141_128_44 or k141_78_20.
- Dihydroxyacetone + Phosphoenolpyruvate => Dihydroxyacetone phosphate + Pyruvate in the cytosol. Dihydroxyacetone phosphotransferase (EC 2.7.1.121), encoded by k141_104_42.
- L-Fuculose 1-phosphate <=> Dihydroxyacetone phosphate + L-Lactaldehyde in the cytosol. L-fuculose 1-phosphate aldolase (EC 4.1.2.17), encoded by k141_130_4.
- L-Rhamnulose 1-phosphate <=> Dihydroxyacetone phosphate + L-Lactaldehyde in the cytosol. Rhamnulose-1-phosphate aldolase (EC 4.1.2.19), encoded by k141_31_23 or k141_31_26.
- D-Tagatose 1,6-biphosphate <=> Dihydroxyacetone phosphate + Glyceraldehyde 3-phosphate in the cytosol. Tagatose-bisphosphate aldolase (EC 4.1.2.40), encoded by k141_109_32.
- 2-Dehydro-3-deoxy-D-galactonate 6-phosphate <=> Glyceraldehyde 3-phosphate + Pyruvate in the cytosol. 2-dehydro-3-deoxy-6-phosphogalactonate aldolase (EC 4.1.2.21, 4.1.2.55), no gene assigned.
- Methylisocitrate <=> Pyruvate + Succinate in the cytosol. Methylisocitrate lyase (EC 4.1.3.30), encoded by k141_15_4.
- 3-Methylbutanoic acid + Succinyl-CoA <=> Isovaleryl-CoA + Succinate in the cytosol. 3-oxoacid CoA-transferase (Succinyl-CoA: 3-methylbutanoate), encoded by k141_18_34.
- FAD + Isovaleryl-CoA <=> 3-Methylbut-2-enoyl-CoA + FADH2 in the cytosol. 3-Methylbutanoyl-CoA:(acceptor) 2,3-oxidoreductase (EC 1.3.8.4, 1.3.8.7, 1.3.99.10), no gene assigned.
- Propanoyl-CoA + Succinate => Propionate (n-C3:0) + Succinyl-CoA in the cytosol. Propanoyl-CoA: succinate CoA-transferase (EC 2.8.3.1), encoded by k141_18_34.
- ATP + CoA + Propionate (n-C3:0) => ADP + Phosphate + Propanoyl-CoA in the cytosol. Acetate-CoA ligase (ADP-forming) (EC 6.2.1.13), encoded by k141_31_35.
- H2O + Oxaloacetate + Propanoyl-CoA => 2-Methylcitrate + CoA + H+ in the cytosol. 2-methylcitrate synthase (EC 2.3.3.5), encoded by k141_133_236.
- 2-Methylcitrate => Cis-2-Methylaconitate + H2O in the cytosol. 2-methylcitrate dehydratase (EC 4.2.1.79), no gene assigned.
- Cis-2-Methylaconitate + H2O <=> Methylisocitrate in the cytosol. 2-methylisocitrate dehydratase (EC 4.2.1.99), encoded by k141_133_238.
- Phosphate + Propanoyl-CoA => CoA + Propanoyl phosphate in the cytosol. Phosphate acetyltransferase (EC 2.3.1.222, 2.3.1.8), encoded by k141_133_8 or k141_83_187.
- ADP + Propanoyl phosphate <=> ATP + Propionate (n-C3:0) in the cytosol. Propionate kinase (EC 2.7.2.15), encoded by k141_83_188.
- Succinyl-CoA => (S)-Methylmalonyl-CoA in the cytosol. Methylmalonyl-CoA mutase, encoded by k141_133_255.
- H+ + (S)-Methylmalonyl-CoA => CO2 + Propanoyl-CoA in the cytosol. Methylmalonyl-CoA decarboxylase (EC 4.1.1.41, 4.1.1.9), encoded by k141_109_27.
- (R)-Methylmalonyl-CoA <=> (S)-Methylmalonyl-CoA in the cytosol. Methylmalonyl-CoA epimerase (EC 5.1.99.1), encoded by k141_109_26.
- Succinyl-CoA => (R)-Methylmalonyl-CoA in the cytosol. Methylmalonyl-CoA mutase (EC 5.4.99.2), encoded by k141_133_255 or (k141_133_255 and k141_133_256).
- Glycerol 3-phosphate + H2O => Glycerol + Phosphate in the cytosol. Glycerol-3-phosphatase (EC 3.1.3.2, 3.1.3.21), encoded by k141_95_19.
- Butanol + NAD+ <=> Butanal + H+ + NADH in the cytosol. Alcohol dehydrogenase (butanol) (EC 1.1.1.-), encoded by k141_31_22.
- Butanal + H2O + NAD+ => Butyrate (n-C4:0) + 2 H+ + NADH in the cytosol. Aldehyde dehydrogenase (butanal, NAD), no gene assigned.
- H2O + NADP+ + Propanal => 2 H+ + NADPH + Propionate (n-C3:0) in the cytosol. Aldehyde dehydrogenase (propanal, NADP), encoded by k141_13_50.
- D-Allose + ATP => ADP + D-Allose 6-phosphate + H+ in the cytosol. Allose kinase (EC 2.7.1.55), encoded by k141_83_98.
- D-Allose 6-phosphate <=> Allulose 6-phosphate in the cytosol. Allose 6-phosphate isomerase (EC 5.3.1.6), encoded by k141_23_63.
- D-Altronate => 2-Dehydro-3-deoxy-D-gluconate + H2O in the cytosol. Altronate hydrolase (EC 4.2.1.7), encoded by k141_13_1.
- 2-Dehydro-3-deoxy-D-gluconate + ATP => 2-Dehydro-3-deoxy-D-gluconate 6-phosphate + ADP + H+ in the cytosol. 2-dehydro-3-deoxygluconokinase (EC 2.7.1.178, 2.7.1.45), encoded by k141_13_3.
- N-Acetyl-D-mannosamine + ATP => N-Acetyl-D-mannosamine 6-phosphate + ADP + H+ in the cytosol. N-acetyl-D-mannosamine kinase (EC 2.7.1.60), encoded by k141_108_56 or k141_121_17.
- D Arabinose <=> D-Ribulose in the cytosol. L-fucose isomerase (EC 5.3.1.3), encoded by k141_9_8.
- L-Arabinose <=> L-Ribulose in the cytosol. L-arabinose isomerase (EC 5.3.1.4, 5.3.1.5), encoded by k141_130_3.
- ATP + L-Ribulose => ADP + H+ + L-Ribulose 5-phosphate in the cytosol. L-ribulokinase (L-ribulose) (EC 2.7.1.16), encoded by k141_130_2 or k141_135_92 or k141_31_26.
- L-Ribulose 5-phosphate <=> D-Xylulose 5-phosphate in the cytosol. L-ribulose-phosphate 4-epimerase (EC 5.1.3.4), encoded by k141_130_4 or k141_66_11.
- Cyclic diguanosine monophosphate + H2O => 5-Phosphoguanylyl(3->5)guanosine + H+ in the cytosol. 3,5-cyclic-nucleotide phosphodiesterase, encoded by k141_113_6 or k141_24_173 or k141_24_37 or k141_41_27 or k141_47_6.
- 2,4-Dihydroxyhept-2-enedioate => Pyruvate + Succinic semialdehyde in the cytosol. 2,4-dihydroxyhept-2-ene-1,7-dioic acid aldolase (EC 4.1.2.52), no gene assigned.
- 2,5-diketo-D-gluconate + H+ + NADPH => 2-Dehydro-L-gulonate + NADP+ in the cytosol. 2,5-diketo-D-gluconate reductase, encoded by k141_41_128.
- 2-Dehydro-L-gulonate + H+ + NADH => D-Gluconate + NAD+ in the cytosol. 2-Dehydro-L-gulonate reductase to gluconate (NADH), encoded by k141_112_64.
- 2-Dehydro-L-gulonate + H+ + NADPH => D-Gluconate + NADP+ in the cytosol. 2-Dehydro-L-gulonate reductase to gluconate (NADPH), encoded by k141_112_64.
- 2-Dehydro-L-gulonate + H+ + NADH => L-Idonate + NAD+ in the cytosol. 2-dehydro-L-gulonate reductase (NADH), encoded by k141_112_64 or k141_24_65.
- 2-Dehydro-L-gulonate + H+ + NADPH => L-Idonate + NADP+ in the cytosol. 2-dehydro-L-gulonate reductase (NADPH), encoded by k141_112_64 or k141_24_65.
- 2,5-diketo-D-gluconate + H+ + NADH => 5-Dehydro-D-gluconate + NAD+ in the cytosol. 2,5-diketo-D-gluconate reductase (NADH), encoded by k141_112_64 or k141_24_65.
- 2,5-diketo-D-gluconate + H+ + NADPH => 5-Dehydro-D-gluconate + NADP+ in the cytosol. 2,5-diketo-D-gluconate reductase (NADPH) (EC 1.1.1.215), encoded by k141_112_64 or k141_24_65.
- ATP + Deoxyribose => 2-Deoxy-D-ribose 5-phosphate + ADP + H+ in the cytosol. Deoxyribokinase (EC 2.7.1.15), encoded by k141_94_44 or k141_94_45.
- 2-Deoxy-D-ribose 5-phosphate => Acetaldehyde + Glyceraldehyde 3-phosphate in the cytosol. Deoxyribose-phosphate aldolase (EC 4.1.2.4), encoded by k141_26_8 or k141_88_34.
- Acetaldehyde + H2O + NADP+ => Acetate + 2 H+ + NADPH in the cytosol. Aldehyde dehydrogenase (acetaldehyde, NADP) (EC 1.2.1.-, 1.2.1.4, 1.2.1.5), encoded by k141_13_50 or k141_27_11 or k141_41_77.
- D-tartrate => H2O + Oxaloacetate in the cytosol. D(-)-tartrate dehydratase (EC 4.2.1.81), encoded by k141_16_5.
- D-Xylonate <=> 2-dehydro-3-deoxy-D-arabinonate + H2O in the cytosol. D-xylonate dehydratase, encoded by k141_133_244.
- D-Fructose 1-phosphate + H2O => D-Fructose + Phosphate in the cytosol. D-fructose 1-phosphate phosphatase, encoded by k141_116_66 or k141_95_19.
- L-Fucose <=> L-fuculose in the cytosol. L-fucose isomerase (EC 5.3.1.3), encoded by k141_9_8.
- ATP + L-fuculose => ADP + L-Fuculose 1-phosphate + H+ in the cytosol. L-fuculokinase (EC 2.7.1.51), no gene assigned.
- H2O + Sucrose 6-phosphate => D-Fructose + D-Glucose 6-phosphate in the cytosol. Beta-fructofuranosidase (EC 3.2.1.26), encoded by k141_80_5 or k141_8_5.
- D-Galactarate => 5-Dehydro-4-deoxy-D-glucarate + H2O in the cytosol. Galactarate dehydratase (EC 4.2.1.42), encoded by k141_13_1.
- 5-Dehydro-4-deoxy-D-glucarate => 2-Hydroxy-3-oxopropanoate + Pyruvate in the cytosol. 5-dehydro-4-deoxyglucarate aldolase (EC 4.1.2.20), no gene assigned.
- Hydroxypyruvate <=> 2-Hydroxy-3-oxopropanoate in the cytosol. Hydroxypyruvate isomerase (EC 5.3.1.22), no gene assigned.
- D-Galactonate => 2-Dehydro-3-deoxy-D-galactonate + H2O in the cytosol. Galactonate dehydratase (EC 4.2.1.140, 4.2.1.6), no gene assigned.
- 2-Dehydro-3-deoxy-D-galactonate + ATP => 2-Dehydro-3-deoxy-D-galactonate 6-phosphate + ADP + H+ in the cytosol. 2-dehydro-3-deoxygalactonokinase (EC 2.7.1.178, 2.7.1.58), no gene assigned.
- Beta D-Galactose => D-Galactose in the periplasm. Aldose-1-epimerase (EC 5.1.3.3), encoded by k141_83_27.
- H2O + Melibiose => D-Galactose + D-Glucose in the cytosol. A-galactosidase (melibiose) (EC 3.2.1.22), encoded by k141_83_193 or k141_84_1 or k141_84_43.
- ATP + D-Galactose <=> ADP + Alpha-D-Galactose 1-phosphate + H+ in the cytosol. Galactokinase (EC 2.7.1.6), encoded by k141_70_12.
- Galactitol 1-phosphate + NAD+ <=> H+ + NADH + D-Tagatose 6-phosphate in the cytosol. Galactitol-1-phosphate dehydrogenase (EC 1.1.1.251), encoded by k141_83_116.
- ATP + D-Tagatose 6-phosphate => ADP + H+ + D-Tagatose 1,6-biphosphate in the cytosol. Phosphofructokinase (EC 2.7.1.11, 2.7.1.144, 2.7.1.56), encoded by k141_116_62 or k141_133_229.
- D-Glucuronate <=> D-Fructuronate in the cytosol. Glucuronate isomerase (D-glucuronate) (EC 5.3.1.12), encoded by k141_125_92.
- D-Mannonate + NAD+ <=> D-Fructuronate + H+ + NADH in the cytosol. Mannonate oxidoreductase (EC 1.1.1.57), no gene assigned.
- D-Galacturonate <=> D-Tagaturonate in the cytosol. Glucuronate isomerase (D-galacturonate) (EC 5.3.1.12), encoded by k141_125_92.
- D-Altronate + NAD+ <=> H+ + NADH + D-Tagaturonate in the cytosol. Tagaturonate reductase (EC 1.1.1.58), encoded by k141_125_94.
- H+ + Hydroxypyruvate + NADH => (R)-Glycerate + NAD+ in the cytosol. Hydroxypyruvate reductase (NADH) (EC 1.1.1.26, 1.1.1.29, 1.1.1.81), encoded by k141_112_64 or k141_116_57 or k141_24_65 or k141_66_43.
- H+ + Hydroxypyruvate + NADPH => (R)-Glycerate + NADP+ in the cytosol. Hydroxypyruvate reductase (NADPH) (EC 1.1.1.79, 1.1.1.81), encoded by k141_112_64 or k141_116_57 or k141_24_65.
- 2-Inosose + H+ + NADPH => Myo-Inositol + NADP+ in the cytosol. Ketoinositol reductase, encoded by k141_94_122.
- H2O + Lactose => D-Galactose + D-Glucose in the cytosol. B-galactosidase (EC 3.2.1.108, 3.2.1.23), encoded by k141_32_15 or k141_35_46 or k141_76_19 or k141_98_9.
- H2O + Lactose => D-Galactose + D-Glucose in the periplasm. B-galactosidase (EC 3.2.1.108, 3.2.1.23), encoded by k141_83_67.
- L-Lyxose => L-Xylulose in the cytosol. Lyxose isomerase (EC 5.3.1.-), encoded by k141_31_25.
- ATP + L-Xylulose => ADP + H+ + L-Xylulose 5-phosphate in the cytosol. L-xylulokinase (EC 2.7.1.53), no gene assigned.
- L-Xylulose 5-phosphate => L-Ribulose 5-phosphate in the cytosol. L-xylulose 5-phosphate 3-epimerase (EC 5.-.-.-, 5.1.3.22), no gene assigned.
- D-Malate + NAD+ => CO2 + NADH + Pyruvate in the cytosol. Malate decarboxylating oxidoreductase (decarboxylating) (EC 1.1.1.83), encoded by k141_81_6.
- D-Mannonate => 2-Dehydro-3-deoxy-D-gluconate + H2O in the cytosol. D-mannonate hydrolyase (EC 4.2.1.8), encoded by k141_41_78 or k141_89_136.
- 2-Oxobutanoate + CoA => Formate + Propanoyl-CoA in the cytosol. 2-Oxobutanoate formate lyase (EC 2.3.1.54), encoded by k141_30_17 or k141_89_144 or (k141_30_17 and k141_30_18) or (k141_89_144 and k141_89_145).
- 2-Phosphoglycolate + H2O => Glycolate + Phosphate in the cytosol. Phosphoglycolate phosphatase (EC 3.1.3.18), encoded by k141_106_110 or k141_88_145 or k141_98_45.
- D-Mannose 1-phosphate <=> D-Mannose 6-phosphate in the cytosol. Phosphomannomutase (EC 5.4.2.8), encoded by k141_112_37 or k141_66_7.
- H2O + D-Mannose 6-phosphate => D-Mannose + Phosphate in the cytosol. Mannose 6-phosphate phosphatase, encoded by k141_116_66 or k141_95_19.
- ATP + D-Mannose => ADP + H+ + D-Mannose 6-phosphate in the cytosol. Hexokinase (D-mannose:ATP) (EC 2.7.1.1, 2.7.1.7), encoded by k141_113_3 or k141_121_17.
- H+ + D-Lactaldehyde + NADPH => (R)-Propane-1,2-diol + NADP+ in the cytosol. Propane-1,2-diol:NADP+ 1-oxidoreductase (EC 1.1.1), encoded by k141_41_128.
- Alpha-D-Ribose 1-phosphate <=> Alpha-D-Ribose 5-phosphate in the cytosol. Phosphopentomutase (EC 5.4.2.2, 5.4.2.7), encoded by k141_112_37 or k141_66_7.
- H2O + Alpha-D-Ribose 5-phosphate => Phosphate + D-Ribose in the cytosol. Ribose 5-phosphate phosphatase, encoded by k141_116_66 or k141_95_19.
- ATP + D-Ribose => ADP + H+ + Alpha-D-Ribose 5-phosphate in the cytosol. Ribokinase (EC 2.7.1.15), encoded by k141_94_44 or k141_94_45.
- L-Rhamnose <=> L-Rhamnulose in the cytosol. L-rhamnose isomerase (EC 5.3.1.14), encoded by k141_31_25.
- ATP + L-Rhamnulose => ADP + H+ + L-Rhamnulose 1-phosphate in the cytosol. Rhamnulokinase (EC 2.7.1.5), encoded by k141_31_26.
- H2O + Sucrose => D-Fructose + D-Glucose in the cytosol. Sucrose hydrolyzing enzyme (EC 2.4.1.10, 2.4.1.4, 2.4.1.9, 3.2.1.10, 3.2.1.20, 3.2.1.26, 3.2.1.48), encoded by k141_80_5 or k141_83_193 or k141_8_5.
- H2O + Alpha,alpha'-Trehalose 6-phosphate => D-Glucose 6-phosphate + D-Glucose in the cytosol. Trehalose-6-phosphate hydrolase (EC 3.2.1.122, 3.2.1.93), encoded by k141_109_3 or k141_83_193.
- H2O + UDP-N-acetyl-D-glucosamine => N-Acetyl-D-glucosamine 1-phosphate + 2 H+ + UMP in the periplasm. UDP-N-acetyl-D-glucosamine pyrophosphohydrolase (periplasm) (EC 3.6.1.45), encoded by k141_113_13.
- N-Acetyl-D-glucosamine 1-phosphate + H2O => N-Acetyl-D-glucosamine + Phosphate in the periplasm. N-acetyl-D-glucosamine 1-phosphatase (periplasm) (EC 3.1.3.10), no gene assigned.
- UDPglucose <=> UDPgalactose in the cytosol. UDPglucose 4-epimerase (EC 5.1.3.2), encoded by k141_104_66 or k141_133_109 or k141_133_180 or k141_24_12 or k141_24_172.
- FAD + Pentanoyl-CoA <=> FADH2 + Pent-2-enoyl-CoA in the cytosol. Acyl-CoA dehydrogenase (pentanoyl-CoA), encoded by k141_81_56.
- D-Xylose <=> D-Xylulose in the cytosol. Xylose isomerase (EC 5.3.1.5), encoded by k141_135_91.
- ATP + D-Xylulose => ADP + H+ + D-Xylulose 5-phosphate in the cytosol. Xylulokinase (EC 2.7.1.17), encoded by k141_130_2 or k141_135_92 or k141_88_36.
- ATP + CoA + Phenylacetic acid => AMP + Phenylacetyl-CoA + Diphosphate in the cytosol. Phenylacetate-CoA ligase (EC 6.2.1.30), encoded by k141_67_47.
- H2O + Phenylacetyl-CoA => CoA + H+ + Phenylacetic acid in the cytosol. Phenylacetyl-CoA thioesterase, no gene assigned.